One subsystem of KBase model GCF_000307165.1, a genome-scale metabolic model of Amphibacillus xylanus NBRC 15112: 9 reactions and 10 genes.
The model file names no subsystems; reactions are grouped by the subsystem or pathway that their identifiers have in BiGG, VMH, KEGG or MetaCyc, so a group may be only a fragment of its pathway.

1. (R)-Mevalonate:NADP+ oxidoreductase (CoA acylating), EC 1.1.1.34
   2 NADPH + 2 H+ + HMG-CoA -> 2 NADP + CoA + Mevalonic acid  (cytosol)

2. ATP:(R)-mevalonate 5-phosphotransferase, EC 2.7.1.36
   ATP + Mevalonic acid <-> ADP + H+ + 5-phosphomevalonate  (cytosol)
   Genes: AXY_RS01525

3. ATP:(R)-5-phosphomevalonate phosphotransferase, EC 2.7.4.2
   ATP + H+ + 5-phosphomevalonate <-> ADP + 5-diphosphomevalonate  (cytosol)
   Genes: AXY_RS01535

4. ATP:(R)-5-diphosphomevalonate carboxy-lyase (adding ATP; isopentenyl-diphosphate-forming), EC 4.1.1.33
   ATP + 5-diphosphomevalonate -> ADP + Phosphate + CO2 + Isopentenyldiphosphate  (cytosol)
   Genes: AXY_RS01530

5. trans,trans-Farnesyl-diphosphate:isopentenyl-diphosphate farnesyltranstransferase, EC 2.5.1.29
   Isopentenyldiphosphate + Farnesyldiphosphate -> PPi + H+ + Geranylgeranyl diphosphate  (cytosol)
   Genes: (AXY_RS00340 and AXY_RS06395) or AXY_RS00345

6. Isopentenyl-diphosphate delta3-delta2-isomerase, EC 5.3.3.2
   Isopentenyldiphosphate <-> DMAPP  (cytosol)
   Genes: AXY_RS01595

7. Dimethylallyl-diphosphate:isopentenyl-diphosphate, EC 2.5.1.1
   Isopentenyldiphosphate + DMAPP -> PPi + H+ + Geranyldiphosphate  (cytosol)
   Genes: AXY_RS06085

8. Geranyl-diphosphate:isopentenyl-diphosphate geranyltrans-transferase, EC 2.5.1.10
   Isopentenyldiphosphate + Geranyldiphosphate -> PPi + H+ + Farnesyldiphosphate  (cytosol)
   Genes: AXY_RS06085

9. Undecaprenyl diphosphate synthase, EC 2.5.1.31
   8 Isopentenyldiphosphate + Farnesyldiphosphate <-> 8 PPi + 8 H+ + Bactoprenyl diphosphate  (cytosol)
   Genes: AXY_RS11780 and AXY_RS07500

Genes: AXY_RS00340, AXY_RS06395, AXY_RS00345, AXY_RS01595, AXY_RS01530, AXY_RS01525, AXY_RS06085, AXY_RS01535, AXY_RS11780, AXY_RS07500

Subsystem: Terpenoid backbone biosynthesis